Valine, leucine, and isoleucine metabolism in Streptococcus agalactiae CCUG 17336
Subsystem of AGORA2 Streptococcus agalactiae CCUG 17336, a genome-scale metabolic model of Streptococcus agalactiae CCUG 17336, version 2.01. It holds 12 reactions and 6 genes.

1. acetolactate synthase (ACLS), EC 2.2.1.6
   proton + 2 Pyruvate → (S)-2-Acetolactate + Carbon dioxide  (cytosol)
   Genes: WP_000140341.1

2. pyruvatethiamin diphosphate acetaldehydetransferase (ACLS_a), EC 2.2.1.6
   proton + Pyruvate + Thiamine diphosphate → Carbon dioxide + Hydroxy ethyl Thiamin diphosphate  (cytosol)
   Genes: SAG0050_RS114805 or WP_000140341.1

3. 3 hydroxyisobutyrate dehydrogenase (HIBD), EC 1.1.1.31
   3-hydroxy-2-methylpropanoate + Nicotinamide adenine dinucleotide → 2-methyl-3-oxopropanoate + proton + Nicotinamide adenine dinucleotide - reduced  (cytosol)
   Genes: SAG0050_RS118070

4. Isoleucine Transaminase (ILETA), EC 2.6.1.42
   2-Oxoglutarate + L-isoleucine ⇌ 3-methyl-2-oxopentanoate + L-glutamate  (cytosol)
   Genes: 1105253.3.1760_18.peg

5. 2-oxoisovalerate dehydrogenase (acylating; 3-methyl-2-oxopentanoate) (OIVD3), EC 1.2.1.25
   3-methyl-2-oxopentanoate + Coenzyme A + Nicotinamide adenine dinucleotide → 2-methylbutanoyl-CoA(4-) + Carbon dioxide + Nicotinamide adenine dinucleotide - reduced  (cytosol)

6. Leucine Transaminase (LEUTA), EC 2.6.1.42, 2.6.1.6, 2.6.1.67
   2-Oxoglutarate + L-leucine ⇌ 4-methyl-2-oxopentanoate + L-glutamate  (cytosol)
   Genes: 1105253.3.1760_18.peg

7. 2-oxoisovalerate dehydrogenase (acylating; 4-methyl-2-oxopentaoate) (OIVD1r), EC 1.2.1.25
   4-methyl-2-oxopentanoate + Coenzyme A + Nicotinamide adenine dinucleotide ⇌ Carbon dioxide + Isovaleryl-CoA + Nicotinamide adenine dinucleotide - reduced  (cytosol)

8. Valine Transaminase (VALTA), EC 2.6.1.42, 2.6.1.6
   2-Oxoglutarate + L-valine ⇌ 3-methyl-2-oxobutanoate + L-glutamate  (cytosol)
   Genes: 1105253.3.1760_18.peg

9. ketol-acid reductoisomerase (2-Acetolactate) (KARA2), EC 1.1.1.86
   (S)-2-Aceto-2-hydroxybutanoate + proton + Nicotinamide adenine dinucleotide phosphate - reduced ⇌ (R)-2,3-Dihydroxy-3-methylpentanoate + Nicotinamide adenine dinucleotide phosphate  (cytosol)

10. Dihydroxy-acid dehydratase (2,3-dihydroxy-3-methylpentanoate) (DHAD2), EC 4.2.1.9
   (R)-2,3-Dihydroxy-3-methylpentanoate → 3-methyl-2-oxopentanoate + Water  (cytosol)

11. 2-Methylacetyl-CoA thiolase (MACCOAT), EC 2.3.1.16
   2-methylacetoacetyl-CoA(4-) + Coenzyme A → Acetyl-CoA + Propanoyl-CoA  (cytosol)
   Genes: SAG0050_RS115445

12. (2R,3S)-2-methylmalyl-CoA hydro-lyase (2-methylfumaryl-CoA-forming) (MMCOAHL)
   L-erythro-3-Methylmalyl-CoA ⇌ Water + proton + Mesaconyl-CoA  (cytosol)
   Genes: WP_000667370.1